Pentose phosphate pathway in an organism or community that the file does not name
Subsystem of SRR9222056.asm1 (Gibbons-Lab/2021_microbiome_course_data), a genome-scale metabolic model of an organism or community that the file does not name. It holds 14 reactions and 15 genes.
The model file names no subsystems; reactions are grouped by the subsystem or pathway that their identifiers have in BiGG, VMH, KEGG or MetaCyc, so a group may be only a fragment of its pathway.

1. Glucose 6 phosphate isomerase, EC 5.1.3.15, 5.3.1.9
   D-Glucose 6-phosphate <=> Beta D glucose 6 phosphate  (cytosol)
   Genes: k79_41_21

2. Beta-D-Glucose-6-phosphate NADP+ 1-oxoreductase, EC 1.1.1.363, 1.1.1.49
   Beta D glucose 6 phosphate + Nicotinamide adenine dinucleotide phosphate => 6-phospho-D-glucono-1,5-lactone + H+ + Nicotinamide adenine dinucleotide phosphate - reduced  (cytosol)

3. 6-phosphogluconolactonase, EC 3.1.1.31
   6-phospho-D-glucono-1,5-lactone + H2O => 6-Phospho-D-gluconate + H+  (cytosol)
   Genes: k79_125_199

4. 6-phosphogluconate dehydratase, EC 4.2.1.12
   6-Phospho-D-gluconate => 2-Dehydro-3-deoxy-D-gluconate 6-phosphate + H2O  (cytosol)
   Genes: k79_147_13

5. 2-dehydro-3-deoxy-phosphogluconate aldolase, EC 4.1.2.14, 4.1.2.55
   2-Dehydro-3-deoxy-D-gluconate 6-phosphate => Glyceraldehyde 3-phosphate + Pyruvate  (cytosol)
   Genes: k79_140_52

6. Transketolase, EC 2.2.1.1
   Alpha-D-Ribose 5-phosphate + D-Xylulose 5-phosphate <=> Glyceraldehyde 3-phosphate + Sedoheptulose 7-phosphate  (cytosol)
   Genes: k79_93_67

7. Transketolase, EC 2.2.1.1
   D-Erythrose 4-phosphate + D-Xylulose 5-phosphate <=> D-Fructose 6-phosphate + Glyceraldehyde 3-phosphate  (cytosol)
   Genes: k79_93_67

8. Phosphofructokinase (s7p), EC 2.7.1.11
   ATP + Sedoheptulose 7-phosphate => ADP + H+ + Sedoheptulose 1,7-bisphosphate  (cytosol)
   Genes: k79_108_84

9. Sedoheptulose 1,7-bisphosphate D-glyceraldehyde-3-phosphate-lyase, EC 4.1.2.13
   Sedoheptulose 1,7-bisphosphate <=> Dihydroxyacetone phosphate + D-Erythrose 4-phosphate  (cytosol)
   Genes: k79_118_23 or k79_95_13

10. Sedoheptulose-bisphosphatase, EC 3.1.3.11, 3.1.3.37
   H2O + Sedoheptulose 1,7-bisphosphate => Phosphate + Sedoheptulose 7-phosphate  (cytosol)
   Genes: k79_125_2 or k79_45_52

11. Phosphogluconate dehydrogenase, EC 1.1.1.351, 1.1.1.44
   6-Phospho-D-gluconate + Nicotinamide adenine dinucleotide phosphate => CO2 + Nicotinamide adenine dinucleotide phosphate - reduced + D-Ribulose 5-phosphate  (cytosol)
   Genes: k79_108_69

12. Ribulose 5-phosphate 3-epimerase, EC 5.1.3.1
   D-Ribulose 5-phosphate <=> D-Xylulose 5-phosphate  (cytosol)
   Genes: k79_55_6

13. Ribose-5-phosphate isomerase, EC 5.3.1.6
   Alpha-D-Ribose 5-phosphate <=> D-Ribulose 5-phosphate  (cytosol)
   Genes: k79_125_150 or k79_159_5

14. PPM2_2
   2-deoxy-alpha-D-ribose 1-phosphate => 2-Deoxy-D-ribose 5-phosphate + 2 H+  (cytosol)
   Genes: k79_21_59

Genes: k79_140_52, k79_147_13, k79_118_23, k79_95_13, k79_41_21, k79_108_69, k79_108_84, k79_125_199, k79_21_59, k79_55_6, k79_125_150, k79_159_5, k79_125_2, k79_45_52, k79_93_67